blankName (saracardoso/Metabolic_Models): Vitamin A metabolism
Organism: Homo sapiens
6 reactions and 7 genes.

- PC-LD pool + retinol -> 2-lysolecithin pool + retinyl-ester in the cytosol. Lecithin Retinol Acyltransferase, encoded by LRAT. PMID 14596594, 1503811, 15474300.
- 11-cis-retinol + PC-LD pool -> 2-lysolecithin pool + retinyl-ester in the cytosol. Lecithin Retinol Acyltransferase (11-Cis) (EC 1.14.14.1), no gene assigned. PMID 1503811. Closed in the default model.
- 9-cis-retinol + PC-LD pool -> 2-lysolecithin pool + Fatty Acid 9-Cis-Retinol in the cytosol. Lecithin Retinol Acyltransferase (9-Cis) (EC 5.4.99.7), no gene assigned. PMID 1503811. Closed in the default model.
- 9-cis-retinol + NADP+ -> 9-cis-retinal + H+ + NADPH in the cytosol. Retinol Dehydrogenase (9-Cis, NADPH) (EC 1.1.1.105), encoded by RDH11 or RDH8 or RDH12 or RDH13 or SDR16C5 or RDH14. PMID 12226107, 12372410, 12435598, 1503811, 15258582, 15322982. Closed in the default model.
- 9-cis-retinal + H+ + NADPH + O2 -> 4-OH-retinal + H2O + NADP+ in the cytosol. RE1906C (EC 2.5.1.18), no gene assigned. PMID 9647871. Closed in the default model.
- 11-cis-retinal + H+ + NADPH + O2 -> 4-OH-9-cis-retinal + H2O + NADP+ in the cytosol. RE1905C (EC 2.5.1.18), no gene assigned. PMID 9647871. Closed in the default model.